A KEGG organism pathway
Organism: Cohnella cholangitidis (Prokaryotes > Bacteria > Bacilli > Cohnella)
Derived from the reference map by orthology, which does not show that the pathway is active here.
Only part of this genome's gene assignments is listed here. (part 2 of 2)

Further reactions:
- Pyruvate <=> Acetyl-CoA. Pyruvate + CoA + NAD+ <=> Acetyl-CoA + CO2 + NADH + H+ (R00209, EC 1.2.1.104). Catalysed by pyruvate dehydrogenase E1 component subunit alpha: pdhA (FPL14_28130); pyruvate dehydrogenase E1 component subunit beta: FPL14_28135; dihydrolipoyl dehydrogenase: lpdA; pyruvate dehydrogenase E2 component (dihydrolipoyllysine-residue acetyltransferase): FPL14_28140.
- Pyruvate <=> Acetyl-CoA. 2 Reduced ferredoxin + Acetyl-CoA + CO2 + 2 H+ <=> 2 Oxidized ferredoxin + Pyruvate + CoA (R01196, EC 1.2.7.1, 1.2.7.11). Catalysed by pyruvate ferredoxin oxidoreductase alpha subunit: FPL14_28210; pyruvate ferredoxin oxidoreductase gamma subunit: FPL14_28205; 2-oxoglutarate/2-oxoacid ferredoxin oxidoreductase subunit alpha: FPL14_01920.
- Dimethylallyl diphosphate <=> tRNA containing 6-isopentenyladenosine. Dimethylallyl diphosphate + tRNA adenine <=> Diphosphate + tRNA containing 6-isopentenyladenosine (R01122, EC 2.5.1.75). Catalysed by tRNA dimethylallyltransferase: miaA (FPL14_27905).
- Chorismate <=> 3-[(1-Carboxyvinyl)oxy]benzoate. Chorismate <=> 3-[(1-Carboxyvinyl)oxy]benzoate + H2O (R10666, EC 4.2.1.151). Catalysed by chorismate dehydratase: FPL14_26835.
- 3-[(1-Carboxyvinyl)oxy]benzoate <=> 6-Amino-6-deoxyfutalosine. S-Adenosyl-L-methionine + 3-[(1-Carboxyvinyl)oxy]benzoate + H2O <=> 6-Amino-6-deoxyfutalosine + L-Methionine + HCO3- (R10667, EC 2.5.1.120). Catalysed by aminodeoxyfutalosine synthase: mqnE (FPL14_06465).
- Dehypoxanthine futalosine <=> Cyclic dehypoxanthine futalosine. Dehypoxanthine futalosine + S-Adenosyl-L-methionine <=> Cyclic dehypoxanthine futalosine + 5'-Deoxyadenosine + L-Methionine (R08588, EC 1.21.98.1). Catalysed by cyclic dehypoxanthinyl futalosine synthase: mqnC (FPL14_21675).
- Cyclic dehypoxanthine futalosine <=> 1,4-Dihydroxy-6-naphthoate. Cyclic dehypoxanthine futalosine <=> 1,4-Dihydroxy-6-naphthoate + Glycerone (R08589, EC 4.1.99.29). Catalysed by 5,8-dihydroxy-2-naphthoate synthase: FPL14_08295.
- Menaquinone <=> Menaquinol. Menaquinone + H+ + NADH <=> Menaquinol + NAD+ (R02964, EC 1.6.5.2). Catalysed by NAD(P)H dehydrogenase (quinone): wrbA (FPL14_25305), wrbA (FPL14_28480).
- Phylloquinol <=> Phylloquinone. Phylloquinone + NADH + H+ <=> Phylloquinol + NAD+ (R03816, EC 1.6.5.2). Catalysed by NAD(P)H dehydrogenase (quinone): wrbA.
- 2-Oxoglutarate <=> Succinyl-CoA. 2 Reduced ferredoxin + Succinyl-CoA + CO2 + 2 H+ <=> 2 Oxidized ferredoxin + 2-Oxoglutarate + CoA (R01197, EC 1.2.7.11, 1.2.7.3). Catalysed by 2-oxoglutarate/2-oxoacid ferredoxin oxidoreductase subunit alpha: FPL14_01920.
- 2-Oxoglutarate <=> Succinyl-CoA. 2-Oxoglutarate + CoA + NAD+ <=> Succinyl-CoA + CO2 + NADH + H+ (R08549, EC 1.2.1.105). Catalysed by dihydrolipoyl dehydrogenase: lpdA; 2-oxoglutarate dehydrogenase E2 component (dihydrolipoamide succinyltransferase): odhB (FPL14_08310).
- L-Glutamate <=> 2-Oxoglutarate. 2 L-Glutamate + NADP+ <=> L-Glutamine + 2-Oxoglutarate + NADPH + H+ (R00114, EC 1.4.1.13). Catalysed by glutamate synthase (NADPH) large chain: gltB (FPL14_09895).
- L-Glutamate <=> N-Acetyl-L-glutamate. Acetyl-CoA + L-Glutamate <=> CoA + N-Acetyl-L-glutamate (R00259, EC 2.3.1.1). Catalysed by glutamate N-acetyltransferase / amino-acid N-acetyltransferase: argJ (FPL14_10975).
- N-Acetyl-L-glutamate <=> N-Acetyl-L-glutamate 5-phosphate. ATP + N-Acetyl-L-glutamate <=> ADP + N-Acetyl-L-glutamate 5-phosphate (R02649, EC 2.7.2.8). Catalysed by acetylglutamate kinase: argB (FPL14_10970).
- L-Glutamate + L-Aspartate 4-semialdehyde <=> 2-Oxoglutarate + L-2,4-Diaminobutanoate (R06977, EC 2.6.1.76). Catalysed by diaminobutyrate-2-oxoglutarate transaminase: FPL14_15105.
- Uroporphyrinogen I <=> Coproporphyrinogen I. Uroporphyrinogen I <=> Coproporphyrinogen I + 4 CO2 (R04972, EC 4.1.1.37). Catalysed by uroporphyrinogen decarboxylase: hemE.
- Coproporphyrinogen III <=> Coproporphyrin III. Coproporphyrinogen III + 3 Oxygen <=> Coproporphyrin III + 3 Hydrogen peroxide (R04178, EC 1.3.3.15). Catalysed by protoporphyrinogen/coproporphyrinogen III oxidase: hemG, hemY.
- 3-Phospho-D-glycerate <=> 3-Phospho-D-glyceroyl phosphate. ATP + 3-Phospho-D-glycerate <=> ADP + 3-Phospho-D-glyceroyl phosphate (R01512, EC 2.7.2.3). Catalysed by phosphoglycerate kinase: FPL14_16530.
- L-Serine <=> Pyruvate. L-Serine <=> Pyruvate + Ammonia (R00220, EC 4.3.1.19). Catalysed by threonine dehydratase: ilvA (FPL14_18695).
- O-Phospho-L-serine <=> 3-Phosphonooxypyruvate. O-Phospho-L-serine + 2-Oxoglutarate <=> 3-Phosphonooxypyruvate + L-Glutamate (R04173, EC 2.6.1.52). Catalysed by phosphoserine aminotransferase: serC (FPL14_21795).
- L-Cystathionine <=> L-Homocysteine. L-Cystathionine + H2O <=> L-Homocysteine + Ammonia + Pyruvate (R01286, EC 4.4.1.13). Catalysed by cysteine-S-conjugate beta-lyase: FPL14_21665.
- L-Homocysteine <=> L-Methionine. 5-Methyltetrahydrofolate + L-Homocysteine <=> Tetrahydrofolate + L-Methionine (R00946, EC 2.1.1.13). Catalysed by 5-methyltetrahydrofolate--homocysteine methyltransferase: metH (FPL14_27990).
- 2-(2'-Methylthio)ethylmalic acid <=> 3-(2'-Methylthio)ethylmalic acid (R08620, EC 4.2.1.170). Catalysed by 3-isopropylmalate/(R)-2-methylmalate dehydratase large subunit: leuC.
- 2-Phospho-D-glycerate <=> Phosphoenolpyruvate. 2-Phospho-D-glycerate <=> Phosphoenolpyruvate + H2O (R00658, EC 4.2.1.11). Catalysed by enolase 1/2/3: FPL14_16545.
- 2-Phospho-D-glycerate <=> 3-Phospho-D-glycerate (R01518, EC 5.4.2.12). Catalysed by 2,3-bisphosphoglycerate-independent phosphoglycerate mutase: FPL14_16540.
- Ammonia <=> L-Glutamine. L-Glutamine + H2O <=> L-Glutamate + Ammonia (R00256, EC 3.5.1.2, 6.3.5.5). Catalysed by carbamoyl-phosphate synthase small subunit: carA; phosphoribosylformylglycinamidine synthase subunit PurQ / glutaminase: purQ (FPL14_09170).
- L-Proline <=> (S)-1-Pyrroline-5-carboxylate. L-Proline + NAD+ <=> (S)-1-Pyrroline-5-carboxylate + NADH + H+ (R01248, EC 1.5.1.2). Catalysed by pyrroline-5-carboxylate reductase: proC (FPL14_27120).
- L-Proline <=> (S)-1-Pyrroline-5-carboxylate. L-Proline + NADP+ <=> (S)-1-Pyrroline-5-carboxylate + NADPH + H+ (R01251, EC 1.5.1.2). Catalysed by pyrroline-5-carboxylate reductase: proC.
- ATP + Glycerol <=> ADP + sn-Glycerol 3-phosphate (R00847, EC 2.7.1.30). Catalysed by glycerol kinase: glpK (FPL14_17870), glpK (FPL14_19025).
- Links D-Glyceraldehyde and D-Glycerate. D-Glyceraldehyde + NAD+ + H2O <=> D-Glycerate + NADH + H+ (R01752, EC 1.2.1.3). Catalysed by aldehyde dehydrogenase (NAD+): FPL14_08005.
- CDP-diacylglycerol <=> Phosphatidylserine. CDP-diacylglycerol + L-Serine <=> CMP + Phosphatidylserine (R01800, EC 2.7.8.8). Catalysed by CDP-diacylglycerol---serine O-phosphatidyltransferase: pssA (FPL14_10700).
- Phosphatidylserine <=> Phosphatidylethanolamine. Phosphatidylserine <=> Phosphatidylethanolamine + CO2 (R02055, EC 4.1.1.65). Catalysed by phosphatidylserine decarboxylase: psd (FPL14_06070).
- 1,2-Diacyl-sn-glycerol <=> Phosphatidate. ATP + 1,2-Diacyl-sn-glycerol <=> ADP + Phosphatidate (R02240, EC 2.7.1.107). Catalysed by diacylglycerol kinase (ATP): FPL14_09060.
- ADP <=> ATP. ATP + NDP <=> ADP + Nucleoside triphosphate (R00331, EC 2.7.4.6). Catalysed by nucleoside-diphosphate kinase: FPL14_22325.
- S-Adenosylmethioninamine + Putrescine <=> Spermidine. S-Adenosylmethioninamine + Putrescine <=> 5'-Methylthioadenosine + Spermidine (R01920, EC 2.5.1.16). Catalysed by spermidine synthase: speE (FPL14_16140).
- sn-Glycerol 3-phosphate <=> 1-Acyl-sn-glycerol 3-phosphate. Acyl phosphate + sn-Glycerol 3-phosphate <=> 1-Acyl-sn-glycerol 3-phosphate + Orthophosphate (R12241, EC 2.3.1.275). Catalysed by acyl phosphate:glycerol-3-phosphate acyltransferase: plsY (FPL14_26730).
- 2-Polyprenyl-6-methoxy-1,4-benzoquinone <=> 2-Polyprenyl-3-methyl-6-methoxy-1,4-benzoquinone. 2-Polyprenyl-6-methoxy-1,4-benzoquinone + S-Adenosyl-L-methionine <=> 2-Polyprenyl-3-methyl-6-methoxy-1,4-benzoquinone + S-Adenosyl-L-homocysteine (R08774). Catalysed by demethylmenaquinone methyltransferase / 2-methoxy-6-polyprenyl-1,4-benzoquinol methylase: FPL14_26820.
- D-Fructose 6-phosphate <=> D-Fructose 1,6-bisphosphate. ATP + D-Fructose 6-phosphate <=> ADP + D-Fructose 1,6-bisphosphate (R00756, EC 2.7.1.11). Catalysed by 6-phosphofructokinase 1: pfkA (FPL14_23805); ATP-dependent phosphofructokinase / diphosphate-dependent phosphofructokinase: FPL14_16635.
- D-Fructose 1,6-bisphosphate <=> Glycerone phosphate + D-Glyceraldehyde 3-phosphate (R01068, EC 4.1.2.13). Catalysed by fructose-bisphosphate aldolase, class II: fba (FPL14_16250), fba (FPL14_16625).
- D-Glyceraldehyde 3-phosphate <=> Glycerone phosphate (R01015, EC 5.3.1.1). Catalysed by triosephosphate isomerase (TIM): FPL14_16535.
- D-Glyceraldehyde 3-phosphate <=> 3-Phospho-D-glyceroyl phosphate. D-Glyceraldehyde 3-phosphate + Orthophosphate + NAD+ <=> 3-Phospho-D-glyceroyl phosphate + NADH + H+ (R01061, EC 1.2.1.12). Catalysed by glyceraldehyde 3-phosphate dehydrogenase (phosphorylating): gap (FPL14_16525).
- D-Glyceraldehyde 3-phosphate + D-Fructose 6-phosphate <=> D-Erythrose 4-phosphate + D-Xylulose 5-phosphate. D-Fructose 6-phosphate + D-Glyceraldehyde 3-phosphate <=> D-Erythrose 4-phosphate + D-Xylulose 5-phosphate (R01067, EC 2.2.1.1). Catalysed by transketolase: FPL14_17865.
- D-Glyceraldehyde 3-phosphate + Sedoheptulose 7-phosphate <=> D-Xylulose 5-phosphate + D-Ribose 5-phosphate. Sedoheptulose 7-phosphate + D-Glyceraldehyde 3-phosphate <=> D-Ribose 5-phosphate + D-Xylulose 5-phosphate (R01641, EC 2.2.1.1). Catalysed by transketolase: FPL14_17865.
- D-Ribose 5-phosphate <=> D-Ribulose 5-phosphate (R01056, EC 5.3.1.6). Catalysed by ribose 5-phosphate isomerase A: rpiA (FPL14_12690).
- D-Glyceraldehyde 3-phosphate + Sedoheptulose 7-phosphate <=> D-Erythrose 4-phosphate + D-Fructose 6-phosphate. Sedoheptulose 7-phosphate + D-Glyceraldehyde 3-phosphate <=> D-Erythrose 4-phosphate + D-Fructose 6-phosphate (R08575, EC 2.2.1.2). Catalysed by transaldolase: fsa (FPL14_00355).
- D-Fructose 6-phosphate <=> D-Fructose 1,6-bisphosphate. D-Fructose 1,6-bisphosphate + H2O <=> D-Fructose 6-phosphate + Orthophosphate (R00762, EC 3.1.3.11). Catalysed by fructose-1,6-bisphosphatase II: glpX (FPL14_28345).
- D-Fructose 6-phosphate <=> D-Fructose 1,6-bisphosphate. Diphosphate + D-Fructose 6-phosphate <=> Orthophosphate + D-Fructose 1,6-bisphosphate (R00764, EC 2.7.1.90). Catalysed by ATP-dependent phosphofructokinase / diphosphate-dependent phosphofructokinase: FPL14_16635.
- 2-Oxoadipate <=> Glutaryl-CoA. 2-Oxoadipate + CoA + NAD+ <=> Glutaryl-CoA + CO2 + NADH + H+ (R01933, EC 1.2.1.-). Catalysed by dihydrolipoyl dehydrogenase: lpdA; 2-oxoglutarate dehydrogenase E2 component (dihydrolipoamide succinyltransferase): odhB.
- Indole <=> L-Tryptophan. L-Serine + Indole <=> L-Tryptophan + H2O (R00674, EC 4.2.1.20). Catalysed by tryptophan synthase beta chain: trpB.
- Urea-1-carboxylate <=> CO2. Urea-1-carboxylate + H2O <=> 2 CO2 + 2 Ammonia (R00005, EC 3.5.1.54). Catalysed by allophanate hydrolase: atzF (FPL14_13955).
- Agmatine <=> Putrescine. Agmatine + H2O <=> Putrescine + Urea (R01157, EC 3.5.3.11). Catalysed by agmatinase: speB (FPL14_16145).
- N1-[(S)-3-amino-3-carboxypropyl]agmatine <=> N1-(3-Aminopropyl)agmatine. N1-[(S)-3-amino-3-carboxypropyl]agmatine <=> N1-(3-Aminopropyl)agmatine + CO2 (R13284, EC 4.1.1.127). Catalysed by carboxyaminopropylagmatine decarboxylase: nspC (FPL14_13235).
- (S)-Malate <=> Oxaloacetate. (S)-Malate + Quinone <=> Oxaloacetate + Hydroquinone (R00361, EC 1.1.5.4). Catalysed by malate dehydrogenase (quinone): FPL14_13150.
- (S)-Malate <=> Fumarate. (S)-Malate <=> Fumarate + H2O (R01082, EC 4.2.1.2). Catalysed by fumarate hydratase, class I: FPL14_05615; fumarate hydratase, class II: fumC (FPL14_28700).
- D-Glucose 1-phosphate <=> alpha-D-Glucose 6-phosphate (R00959, EC 5.4.2.2). Catalysed by phosphoglucomutase: FPL14_11450.
- alpha-D-Glucose 6-phosphate <=> beta-D-Glucose 6-phosphate (R02739, EC 5.3.1.9). Catalysed by glucose-6-phosphate isomerase: FPL14_21040.
- beta-D-Glucose 6-phosphate <=> D-Glucono-1,5-lactone 6-phosphate. beta-D-Glucose 6-phosphate + NADP+ <=> D-Glucono-1,5-lactone 6-phosphate + NADPH + H+ (R02736, EC 1.1.1.363, 1.1.1.49). Catalysed by glucose-6-phosphate 1-dehydrogenase: FPL14_00365.
- D-Glucono-1,5-lactone 6-phosphate <=> 6-Phospho-D-gluconate. D-Glucono-1,5-lactone 6-phosphate + H2O <=> 6-Phospho-D-gluconate (R02035, EC 3.1.1.31). Catalysed by 6-phosphogluconolactonase: FPL14_14415.
- 6-Phospho-D-gluconate <=> D-Ribulose 5-phosphate. 6-Phospho-D-gluconate + NADP+ <=> D-Ribulose 5-phosphate + CO2 + NADPH + H+ (R01528, EC 1.1.1.44). Catalysed by 6-phosphogluconate dehydrogenase: gndA (FPL14_00350), gndA (FPL14_03210), gnd (FPL14_22300).
- 6-Phospho-D-gluconate <=> D-Ribulose 5-phosphate. 6-Phospho-D-gluconate + NAD+ <=> D-Ribulose 5-phosphate + CO2 + NADH + H+ (R10221, EC 1.1.1.343). Catalysed by 6-phosphogluconate dehydrogenase: gndA, gnd.
- beta-D-Glucose 6-phosphate <=> D-Glucono-1,5-lactone 6-phosphate. beta-D-Glucose 6-phosphate + NAD+ <=> D-Glucono-1,5-lactone 6-phosphate + NADH + H+ (R10907, EC 1.1.1.363). Catalysed by glucose-6-phosphate 1-dehydrogenase: FPL14_00365.
- alpha-D-Glucose 6-phosphate <=> beta-D-Fructose 6-phosphate (R02740, EC 5.3.1.9). Catalysed by glucose-6-phosphate isomerase: FPL14_21040.
- alpha-D-Glucose 6-phosphate <=> D-Fructose 6-phosphate (R13199, EC 5.3.1.9). Catalysed by glucose-6-phosphate isomerase: FPL14_21040.
- D-Glucose 1-phosphate <=> D-Glucose 6-phosphate (R08639, EC 5.4.2.2). Catalysed by phosphoglucomutase: FPL14_11450.
- D-Glucose 6-phosphate <=> D-Glucose. ATP + D-Glucose <=> ADP + D-Glucose 6-phosphate (R00299, EC 2.7.1.2). Catalysed by glucokinase: FPL14_01865, FPL14_04625, FPL14_08345, FPL14_16475.
- D-Gluconic acid <=> 6-Phospho-D-gluconate. ATP + D-Gluconic acid <=> ADP + 6-Phospho-D-gluconate (R01737, EC 2.7.1.12). Catalysed by gluconokinase: gntK (FPL14_22315).
- D-Glucose 6-phosphate <=> D-Fructose 6-phosphate (R00771, EC 5.3.1.9). Catalysed by glucose-6-phosphate isomerase: FPL14_21040.
- 1D-myo-Inositol 3-phosphate <=> myo-Inositol. 1D-myo-Inositol 3-phosphate + H2O <=> myo-Inositol + Orthophosphate (R01187, EC 3.1.3.25). Catalysed by myo-inositol-1(or 4)-monophosphatase: FPL14_09315.
- Starch <=> Maltose + Dextrin. Starch <=> Dextrin + Maltose (R02112, EC 3.2.1.1, 3.2.1.133). Catalysed by alpha-amylase: FPL14_16065, FPL14_22820; cyclomaltodextrinase / maltogenic alpha-amylase / neopullulanase: FPL14_04940, FPL14_08355, FPL14_21010.
- Maltodextrin <=> Maltose. Maltodextrin + H2O <=> Maltose (R11262, EC 3.2.1.1, 3.2.1.133). Catalysed by alpha-amylase: FPL14_16065, FPL14_22820; cyclomaltodextrinase / maltogenic alpha-amylase / neopullulanase: FPL14_04940, FPL14_08355, FPL14_21010.
- L-Homoserine <=> O-Succinyl-L-homoserine. Succinyl-CoA + L-Homoserine <=> CoA + O-Succinyl-L-homoserine (R01777, EC 2.3.1.46). Catalysed by homoserine O-succinyltransferase/O-acetyltransferase: metA (FPL14_21655).
- O-Succinyl-L-homoserine <=> Succinate + L-Cystathionine. O-Succinyl-L-homoserine + L-Cysteine <=> L-Cystathionine + Succinate (R03260, EC 2.5.1.48). Catalysed by cystathionine gamma-synthase: FPL14_21660.
- Succinate <=> Succinyl-CoA. ATP + Succinate + CoA <=> ADP + Orthophosphate + Succinyl-CoA (R00405, EC 6.2.1.5). Catalysed by succinyl-CoA synthetase alpha subunit: sucD (FPL14_02420).
- Succinate <=> Fumarate. Quinone + Succinate <=> Hydroquinone + Fumarate (R02164, EC 1.3.5.1). Catalysed by succinate dehydrogenase iron-sulfur subunit: sdhB (FPL14_06265); succinate dehydrogenase cytochrome b subunit: FPL14_06275.
- L-Threonine <=> 2-Oxobutanoate. L-Threonine <=> 2-Oxobutanoate + Ammonia (R00996, EC 4.3.1.19). Catalysed by threonine dehydratase: ilvA.
- Penicillin <=> Penicilloic acid. Penicillin + H2O <=> Penicilloic acid (R06363, EC 3.5.2.6). Catalysed by beta-lactamase class A: FPL14_09135.
- Aminofructose 6-phosphate <=> Iminoerythrose 4-phosphate. Aminofructose 6-phosphate + D-Ribose 5-phosphate <=> Iminoerythrose 4-phosphate + Sedoheptulose 7-phosphate (R06590, EC 2.2.1.1). Catalysed by transketolase: FPL14_17865.
- IMP <=> 1-(5'-Phosphoribosyl)-5-formamido-4-imidazolecarboxamide. IMP + H2O <=> 1-(5'-Phosphoribosyl)-5-formamido-4-imidazolecarboxamide (R01127, EC 3.5.4.10). Catalysed by phosphoribosylaminoimidazolecarboxamide formyltransferase / IMP cyclohydrolase: purH (FPL14_09145).
- IMP <=> Xanthosine 5'-phosphate. IMP + NAD+ + H2O <=> Xanthosine 5'-phosphate + NADH + H+ (R01130, EC 1.1.1.205). Catalysed by IMP dehydrogenase: guaB (FPL14_14580).
- Xanthosine 5'-phosphate <=> Xanthine. Xanthosine 5'-phosphate + Diphosphate <=> Xanthine + 5-Phospho-alpha-D-ribose 1-diphosphate (R02142, EC 2.4.2.8). Catalysed by hypoxanthine phosphoribosyltransferase: hpt (FPL14_14460).
- Xanthosine 5'-phosphate <=> Xanthosine. Xanthosine 5'-phosphate + H2O <=> Xanthosine + Orthophosphate (R02719, EC 3.1.3.5). Catalysed by 5'-nucleotidase / UDP-sugar diphosphatase: FPL14_06965.
- Xanthosine <=> Xanthine. Xanthosine + Orthophosphate <=> Xanthine + alpha-D-Ribose 1-phosphate (R02297, EC 2.4.2.1). Catalysed by purine-nucleoside phosphorylase: FPL14_26440.
- Sulfate <=> Adenylyl sulfate. ATP + Sulfate <=> Diphosphate + Adenylyl sulfate (R00529, EC 2.7.7.4). Catalysed by sulfate adenylyltransferase: sat (FPL14_10380).
- L-Asparagine <=> L-Aspartate. ATP + L-Aspartate + L-Glutamine + H2O <=> AMP + Diphosphate + L-Asparagine + L-Glutamate (R00578, EC 6.3.5.4). Catalysed by asparagine synthase (glutamine-hydrolysing): asnB (FPL14_11385), asnB (FPL14_23325).
- (S)-Lactate <=> Pyruvate. (S)-Lactate + NAD+ <=> Pyruvate + NADH + H+ (R00703, EC 1.1.1.27). Catalysed by L-lactate dehydrogenase: FPL14_25355.
- Ethanol <=> Acetaldehyde. Ethanol + NADP+ <=> Acetaldehyde + NADPH + H+ (R00746, EC 1.1.1.2). Catalysed by alcohol dehydrogenase (NADP+): FPL14_29240.
- Ethanol <=> Acetaldehyde. Ethanol + NAD+ <=> Acetaldehyde + NADH + H+ (R00754, EC 1.1.1.1). Catalysed by acetaldehyde dehydrogenase / alcohol dehydrogenase: adhE (FPL14_22370).
- Butanoyl-CoA <=> Crotonoyl-CoA. Butanoyl-CoA + NAD+ <=> Crotonoyl-CoA + NADH + H+ (R01171, EC 1.3.1.44). Catalysed by enoyl-[acyl-carrier protein] reductase / trans-2-enoyl-CoA reductase (NAD+): FPL14_15630.
- alpha-D-Glucose <=> beta-D-Glucose (R01602, EC 5.1.3.3). Catalysed by aldose 1-epimerase: FPL14_05020, FPL14_08925, FPL14_20645.
- beta-D-Glucose <=> beta-D-Glucose 6-phosphate. ATP + beta-D-Glucose <=> ADP + beta-D-Glucose 6-phosphate (R01600, EC 2.7.1.2). Catalysed by glucokinase: FPL14_01865, FPL14_04625, FPL14_08345, FPL14_16475.
- Apo-[acyl-carrier protein] <=> Acyl-carrier protein. CoA + Apo-[acyl-carrier protein] <=> Adenosine 3',5'-bisphosphate + Acyl-carrier protein (R01625, EC 2.7.8.7). Catalysed by holo-[acyl-carrier protein] synthase: acpS (FPL14_09605).
- alpha-D-Glucose <=> alpha-D-Glucose 6-phosphate. ATP + alpha-D-Glucose <=> ADP + alpha-D-Glucose 6-phosphate (R01786, EC 2.7.1.2). Catalysed by glucokinase: FPL14_01865, FPL14_04625, FPL14_08345, FPL14_16475.
- Prunasin <=> Mandelonitrile. Prunasin + H2O <=> Mandelonitrile + D-Glucose (R02558, EC 3.2.1.21). Catalysed by beta-glucosidase: FPL14_05180, FPL14_15665, FPL14_16750, FPL14_24455, FPL14_24470, FPL14_24815, FPL14_25930, FPL14_27525, FPL14_28740; beta-glucosidase: FPL14_21105.
- (R,R)-Butane-2,3-diol <=> (R)-Acetoin. (R,R)-Butane-2,3-diol + NAD+ <=> (R)-Acetoin + NADH + H+ (R02946, EC 1.1.1.4). Catalysed by (R,R)-butanediol dehydrogenase / meso-butanediol dehydrogenase / diacetyl reductase: FPL14_13275, FPL14_17440.
- Prunasin <=> Amygdalin. Prunasin + D-Glucose <=> Amygdalin + H2O (R02985, EC 3.2.1.21). Catalysed by beta-glucosidase: FPL14_05180, FPL14_15665, FPL14_16750, FPL14_24455, FPL14_24470, FPL14_24815, FPL14_25930, FPL14_27525, FPL14_28740; beta-glucosidase: FPL14_21105.
- Links (S)-2-Methylbutanoyl-CoA and CoA. (S)-2-Methylbutanoyl-CoA + Enzyme N6-(dihydrolipoyl)lysine <=> CoA + [Dihydrolipoyllysine-residue (2-methylpropanoyl)transferase] S-(2-methylbutanoyl)dihydrolipoyllysine (R03174, EC 2.3.1.168). Catalysed by 2-oxoisovalerate dehydrogenase E2 component (dihydrolipoyl transacylase): FPL14_26340.
- 5-Phosphoribosylamine <=> 5'-Phosphoribosylglycinamide. ATP + 5-Phosphoribosylamine + Glycine <=> ADP + Orthophosphate + 5'-Phosphoribosylglycinamide (R04144, EC 6.3.4.13). Catalysed by phosphoribosylamine---glycine ligase: purD (FPL14_09140).
- 5'-Phosphoribosyl-N-formylglycinamide <=> 2-(Formamido)-N1-(5'-phosphoribosyl)acetamidine. ATP + 5'-Phosphoribosyl-N-formylglycinamide + L-Glutamine + H2O <=> ADP + Orthophosphate + 2-(Formamido)-N1-(5'-phosphoribosyl)acetamidine + L-Glutamate (R04463, EC 6.3.5.3). Catalysed by phosphoribosylformylglycinamidine synthase subunit PurS: purS (FPL14_09175); phosphoribosylformylglycinamidine synthase subunit PurQ / glutaminase: purQ; phosphoribosylformylglycinamidine synthase subunit PurL: purL (FPL14_09165).
- 5-Carboxyamino-1-(5-phospho-D-ribosyl)imidazole <=> 1-(5-Phospho-D-ribosyl)-5-amino-4-imidazolecarboxylate (R07405, EC 5.4.99.18). Catalysed by 5-(carboxyamino)imidazole ribonucleotide mutase: purE (FPL14_09200).
- 1-(5-Phospho-D-ribosyl)-5-amino-4-imidazolecarboxylate <=> 1-(5'-Phosphoribosyl)-5-amino-4-(N-succinocarboxamide)-imidazole. ATP + 1-(5-Phospho-D-ribosyl)-5-amino-4-imidazolecarboxylate + L-Aspartate <=> ADP + Orthophosphate + 1-(5'-Phosphoribosyl)-5-amino-4-(N-succinocarboxamide)-imidazole (R04591, EC 6.3.2.6). Catalysed by phosphoribosylaminoimidazole-succinocarboxamide synthase: FPL14_09185.
- 1-(5'-Phosphoribosyl)-5-amino-4-(N-succinocarboxamide)-imidazole <=> 1-(5'-Phosphoribosyl)-5-amino-4-imidazolecarboxamide. 1-(5'-Phosphoribosyl)-5-amino-4-(N-succinocarboxamide)-imidazole <=> Fumarate + 1-(5'-Phosphoribosyl)-5-amino-4-imidazolecarboxamide (R04559, EC 4.3.2.2). Catalysed by adenylosuccinate lyase: purB (FPL14_09190).
- 1-(5'-Phosphoribosyl)-5-amino-4-imidazolecarboxamide <=> 1-(5'-Phosphoribosyl)-5-formamido-4-imidazolecarboxamide. 10-Formyltetrahydrofolate + 1-(5'-Phosphoribosyl)-5-amino-4-imidazolecarboxamide <=> Tetrahydrofolate + 1-(5'-Phosphoribosyl)-5-formamido-4-imidazolecarboxamide (R04560, EC 2.1.2.3). Catalysed by phosphoribosylaminoimidazolecarboxamide formyltransferase / IMP cyclohydrolase: purH.
- 5'-Phosphoribosylglycinamide <=> 5'-Phosphoribosyl-N-formylglycinamide. Formate + ATP + 5'-Phosphoribosylglycinamide <=> ADP + Orthophosphate + 5'-Phosphoribosyl-N-formylglycinamide (R06974, EC 6.3.1.21). Catalysed by phosphoribosylglycinamide formyltransferase 2: purT (FPL14_02930).
- 2-Octaprenyl-6-methoxy-1,4-benzoquinone <=> 2-Octaprenyl-3-methyl-6-methoxy-1,4-benzoquinone. 2-Octaprenyl-6-methoxy-1,4-benzoquinone + S-Adenosyl-L-methionine <=> 2-Octaprenyl-3-methyl-6-methoxy-1,4-benzoquinone + S-Adenosyl-L-homocysteine (R04990). Catalysed by demethylmenaquinone methyltransferase / 2-methoxy-6-polyprenyl-1,4-benzoquinol methylase: FPL14_26820.
- meso-2,3-Butanediol <=> (S)-Acetoin. meso-2,3-Butanediol + NAD+ <=> (S)-Acetoin + NADH + H+ (R10504, EC 1.1.1.-). Catalysed by (R,R)-butanediol dehydrogenase / meso-butanediol dehydrogenase / diacetyl reductase: FPL14_13275, FPL14_17440.
- UDP-glucose <=> D-Glucose 1-phosphate. UTP + D-Glucose 1-phosphate <=> Diphosphate + UDP-glucose (R00289, EC 2.7.7.9). Catalysed by UTP--glucose-1-phosphate uridylyltransferase: galU (FPL14_10795), galU (FPL14_20105).
- UDP-glucose <=> Amylose. UDP-glucose + Amylose <=> UDP + Amylose (R00292, EC 2.4.1.11). Catalysed by glycogen synthase: FPL14_18055.
- D-Fructose <=> D-Fructose 6-phosphate. ATP + D-Fructose <=> ADP + D-Fructose 6-phosphate (R00760, EC 2.7.1.4). Catalysed by fructokinase: FPL14_09860, FPL14_16165, FPL14_17220.
- Sucrose <=> D-Fructose. Sucrose + H2O <=> D-Fructose + D-Glucose (R00801, EC 3.2.1.20). Catalysed by alpha-glucosidase: FPL14_04970, FPL14_13005.
- (S)-3-Methyl-2-oxopentanoic acid + Enzyme N6-(lipoyl)lysine <=> [Dihydrolipoyllysine-residue (2-methylpropanoyl)transferase] S-(2-methylbutanoyl)dihydrolipoyllysine + CO2 (R04225, EC 1.2.4.4). Catalysed by 2-oxoisovalerate dehydrogenase E1 component subunit alpha: FPL14_26330; 2-oxoisovalerate dehydrogenase E1 component subunit beta: FPL14_26335.
- Enzyme N6-(dihydrolipoyl)lysine + NAD+ <=> Enzyme N6-(lipoyl)lysine + NADH + H+ (R07618, EC 1.8.1.4). Catalysed by dihydrolipoyl dehydrogenase: lpdA.

Other genes on the map:
- plsX (FPL14_02600): phosphate acyltransferase [K03621; EC 2.3.1.274]

Name of this pathway: Biosynthesis of secondary metabolites - Cohnella cholangitidis
KEGG pathway cchl01110

Modules complete in this genome:
- Lysine biosynthesis, DAP aminotransferase pathway, aspartate => lysine (M00527)
- Cysteine biosynthesis, serine => cysteine (M00021)
- Shikimate pathway, phosphoenolpyruvate + erythrose-4P => chorismate (M00022)
- Riboflavin biosynthesis, plants and bacteria, GTP => riboflavin/FMN/FAD (M00125)
- Histidine biosynthesis, PRPP => histidine (M00026)
- C5 isoprenoid biosynthesis, non-mevalonate pathway (M00096)
- Leucine biosynthesis, 2-oxoisovalerate => 2-oxoisocaproate (M00432)
- dTDP-L-Rha biosynthesis, Glc-1P => dTDP-L-Rha (M00793)

Related pathways:
- Glycolysis / Gluconeogenesis; Citrate cycle (TCA cycle); Pentose phosphate pathway; Ascorbate and aldarate metabolism; Mycolic acid biosynthesis; Ubiquinone and other terpenoid-quinone biosynthesis; Arginine biosynthesis; Purine metabolism; Alanine, aspartate and glutamate metabolism; Glycine, serine and threonine metabolism; Monobactam biosynthesis; Cysteine and methionine metabolism; Valine, leucine and isoleucine degradation; Valine, leucine and isoleucine biosynthesis; Lysine biosynthesis; Carbapenem biosynthesis; Histidine metabolism; Tryptophan metabolism; Phenylalanine, tyrosine and tryptophan biosynthesis; Novobiocin biosynthesis; Phosphonate and phosphinate metabolism; Cyanoamino acid metabolism; Starch and sucrose metabolism; Streptomycin biosynthesis; Polyketide sugar unit biosynthesis; Acarbose and validamycin biosynthesis; Glycerolipid metabolism; Glycerophospholipid metabolism; Glyoxylate and dicarboxylate metabolism; Butanoate metabolism; Riboflavin metabolism; Pantothenate and CoA biosynthesis; Porphyrin metabolism; Terpenoid backbone biosynthesis; Biosynthesis of various siderophores; Biosynthesis of various antibiotics; Biosynthesis of various plant secondary metabolites; Biosynthesis of enediyne antibiotics
